Membrane Transport in Bacillus subtilis subsp. subtilis str. 168 (part 2 of 7)
Subsystem of Model Exported from COBRA Toolbox (linnsandvik/Supplementary-data-Master-thesis), a genome-scale metabolic model of Bacillus subtilis subsp. subtilis str. 168. It holds 1742 reactions and 1146 genes.

210. ATP:dephospho-CoA 3'-phosphotransferase (R00130)
   C00002 + C00882 => C00008 + C00010  (cytoplasm)
   Genes: coaE [BSU29060]

211. Palmitate:CoA ligase (AMP-forming) (R01280)
   C00080 + C00002 + C00010 + C00249 => C00013 + C00020 + C00154  (cytoplasm)
   Genes: lcfB [BSU10270] or lcfA [BSU28560] or ydaB [BSU04170] or yhfT [BSU10360] or ldeI [BSU18250] or pksJ [BSU17180]

212. hexadecanoyl-ACP:[acyl-carrier-protein] transferase (rxn05458)
   C00010 + C05764 <=> C00154 + C00229  (cytoplasm)
   Genes: fabD [BSU15900]

213. acetyl-CoA:[acyl-carrier-protein] S-acetyltransferase (R01624)
   C00024 + C00229 <=> C00010 + C03939  (cytoplasm)
   Genes: (fabHA [BSU11330] and fabF [BSU11340]) or (fabHB [BSU10170] and fabF [BSU11340])

214. Acyl-[acyl-carrier-protein]:malonyl-[acyl-carrier-protein] (R04355)
   C00080 + C03939 + C01209 => C00011 + C00229 + C05744  (cytoplasm)
   Genes: (fabHA [BSU11330] and fabF [BSU11340]) or (fabHB [BSU10170] and fabF [BSU11340])

215. (3R)-3-Hydroxybutanoyl-[acyl-carrier protein]:NADP+ oxidoreductase (R04533)
   C00006 + C04618 <=> C00080 + C00005 + C05744  (cytoplasm)
   Genes: fabG [BSU15910] or efpI [BSU16870] or ytkK [BSU29420]

216. L-Arginine carboxy-lyase (R00566)
   C00080 + C00062 => C00011 + C00179  (cytoplasm)
   Genes: speA [BSU14630] or yaaO [BSU00270]

217. Agmatine amidinohydrolase (R01157)
   C00001 + C00179 <=> C00086 + C00134  (cytoplasm)
   Genes: speB [BSU37490]

218. T00246
   C00134 [extracellular] <=> C00134 [cytoplasm]

219. L-Arginine amidinohydrolase (R00551)
   C00001 + C00062 <=> C00086 + C00077  (cytoplasm)
   Genes: argI [BSU40320]

220. L-Ornithine:2-oxo-acid aminotransferase (R00667)
   C00026 + C00077 <=> C00025 + C01165  (cytoplasm)
   Genes: rocD [BSU40340]

221. L-glutamate 5-semialdehyde dehydratase (spontaneous) (R03314)
   C01165 => C00001 + C00080 + C03912  (cytoplasm)

222. UDPglucose pyrophosphohydrolase (R00287)
   C00001 + C00029 => C00105 + C00103  (cytoplasm)
   Genes: yunD [BSU32370]

223. ATP:alpha-D-glucose-1-phosphate adenyltransferase (R00948)
   C00002 + C00103 => C00013 + C00498  (cytoplasm)
   Genes: glgD [BSU30960] and glgC [BSU30970]

224. CDP-diacylglycerol synthetase (n-C16:0) (rxn08309), EC 2.7.7.41
   C00063 + cpd15524 <=> C00013 + cpd15419  (cytoplasm)
   Genes: cdsA [BSU16540]

225. Phosphatidylserine syntase (n-C16:0) (rxn09208), EC 2.7.8.8
   C00065 + cpd15419 => C00080 + C00055 + cpd15555  (cytoplasm)
   Genes: pssA [BSU02270]

226. isohexadecanoyl-lipoteichoic acid synthesis (n=24), linked, unsubstituted (rxn10297), EC 2.7.8.12
   24 C00513 + cpd15736 <=> 24 C00055 + cpd15754  (cytoplasm)
   Genes: tagF [BSU35720]

227. isohexadecanoyl-lipoteichoic acid synthesis (n=24), linked, glucose substituted (rxn10306), EC 2.4.1.52
   24 C00029 + cpd15754 <=> 24 C00015 + cpd15763  (cytoplasm)
   Genes: tagE [BSU35730]

228. UDP-N-acetylglucosamine-N-acetylmuramyl-(pentapeptide)pyrophosphoryl-undecaprenol N-acetylglucosamine transferase (R05032)
   C00043 + C05897 <=> C00015 + C05898  (cytoplasm)
   Genes: murG [BSU15220]

229. UDP-N-acetyl-D-mannosamine:N-acetyl-beta-D- (R05566)
   C01170 + C01289 <=> C00015 + C04881  (cytoplasm)
   Genes: tagA [BSU35750]

230. teichuronic acid (n=45), unlinked, GalNAc-GlcA repeated (rxn09996)
   45 C00167 + 45 C00203 <=> 45 C00080 + 45 C00015 + 45 C00105 + cpd15634  (cytoplasm)
   Genes: tuaH [BSU35540] and tuaG [BSU35550] and tuaF [BSU35560] and tuaE [BSU35570] and tuaC [BSU35590] and tuaB [BSU35600] and tuaAn [BSU35610]

231. 2-Oxoglutarate:Thiamin diphosphate 2-oxidoreductase(decarboxylating (R00621)
   C00080 + C00068 + C00026 => C00011 + C05381  (cytoplasm)
   Genes: odhA [BSU19370]

232. 3-Carboxy-1-hydroxypropyl-ThPP:lipoamde (R03316)
   C05381 + C15972 <=> C00068 + C16254  (cytoplasm)
   Genes: odhA [BSU19370]

233. succinyl-CoA:enzyme N6-(dihydrolipoyl)lysine S-succinyltransferase (R02570)
   C00091 + C15973 <=> C00010 + C16254  (cytoplasm)
   Genes: odhB [BSU19360]

234. Acetoacetate:CoA ligase (AMP-forming) (R01357)
   C00080 + C00002 + C00010 + C00164 => C00013 + C00020 + C00332  (cytoplasm)
   Genes: ldeI [BSU18250]

235. CDP-diacylglycerol synthetase (n-C18:0) (rxn08311), EC 2.7.7.41
   C00063 + cpd15526 <=> C00013 + cpd15421  (cytoplasm)
   Genes: cdsA [BSU16540]

236. Phosphatidylserine syntase (n-C18:0) (rxn09210), EC 2.7.8.8
   C00065 + cpd15421 => C00080 + C00055 + cpd15557  (cytoplasm)
   Genes: pssA [BSU02270]

237. Phosphoenolpyruvate:UDP-N-acetyl-D-glucosamine (R00660)
   C00074 + C00043 <=> C00009 + C00080 + C04631  (cytoplasm)
   Genes: murAA [BSU36760] or murAB [BSU37100]

238. L-Arogenate hydro-lyase (decarboxylating) (R00691)
   C00080 + C00826 => C00001 + C00011 + C00079  (cytoplasm)

239. Acetamide amidohydrolase (R00321)
   C00001 + C06244 => C00014 + C00033  (cytoplasm)
   Genes: mtnU [BSU13570]

240. N2-Acetyl-L-ornithine amidohydrolase (R00669)
   C00001 + C00437 <=> C00033 + C00077  (cytoplasm)
   Genes: yodQ [BSU19710] or thiQ [BSU15350] or sndC [BSU10070]

241. Acetaldehyde:NAD+ oxidoreductase (R00710)
   C00001 + C00003 + C00084 <=> 2 C00080 + C00004 + C00033  (cytoplasm)
   Genes: vdhT [BSU07350] or ywdH [BSU37960] or dhaS [BSU19310] or aldY [BSU38830] or aldX [BSU39860]

242. Butanoyl-CoA:acetate CoA-transferase (R01179)
   C00033 + C00136 <=> C00024 + C00246  (cytoplasm)
   Genes: yodR [BSU19720] and yodS [BSU19730]

243. Citrate oxaloacetate-lyase ((pro-3S)-CH2COO- -> acetyl-CoA) (R00351)
   C00001 + C00024 + C00036 => C00080 + C00010 + C00158  (cytoplasm)
   Genes: citZ [BSU29140] or citA [BSU09440]

244. citrate hydro-lyase (R01325)
   C00158 <=> C00001 + C00417  (cytoplasm)
   Genes: citB [BSU18000]

245. L-Aspartic acid:oxygen oxidoreductase (deaminating) (R00357)
   C00001 + C00007 + C00049 => C00014 + C00027 + C00036  (cytoplasm)
   Genes: nadB [BSU27870]

246. Glutathione:hydrogen-peroxide oxidoreductase (R00274)
   C00027 + 2 C00051 => 2 C00001 + C00127  (cytoplasm)
   Genes: bsaA [BSU21900]

247. arsenate reductase (rxn08171)
   2 C00080 + 2 C00051 + cpd01048 <=> C00001 + C00127 + C06697  (cytoplasm)
   Genes: spxA [BSU11500] or mgsR [BSU24770] or arsC [BSU25780] or yusI [BSU32810]

248. arsenite transporter via uniport (rxn05507)
   C06697 [cytoplasm] <=> C06697 [extracellular]
   Genes: arsB [BSU25790] or ywrK [BSU36030] or arsF [BSU05340]

249. GTP 7,8-8,9-dihydrolase (pyrophosphate-forming) (R00425)
   3 C00001 + C00044 => C00013 + C00080 + C00058 + C01304  (cytoplasm)
   Genes: ribBA [BSU23260]

250. 2,5-Diamino-6-hydroxy-4-(5-phosphoribosylamino)-pyrimidine (R03459)
   C00001 + C00080 + C01304 => C00014 + C01268  (cytoplasm)
   Genes: ribD [BSU23280]

251. 5-amino-6-(5-phosphoribitylamino)uracil:NADP+ 1'-oxidoreductase (R03458)
   C00006 + C04454 <=> C00080 + C00005 + C01268  (cytoplasm)
   Genes: ribD [BSU23280]

252. (S)-Lactate:NAD+ oxidoreductase (R00703)
   C00003 + C00186 <=> C00080 + C00022 + C00004  (cytoplasm)
   Genes: lctE [BSU03050]

253. L-1-Pyrroline-5-carboxylate:NAD+ oxidoreductase (R00707)
   2 C00001 + C00003 + C03912 <=> C00080 + C00025 + C00004  (cytoplasm)
   Genes: putC [BSU03210] or rocA [BSU37780]

254. Ethanol:NAD+ oxidoreductase (R00754)
   C00003 + C00469 <=> C00080 + C00004 + C00084  (cytoplasm)
   Genes: yogA [BSU18430] or adhB [BSU26970] or yhfP [BSU10320] or adhA [BSU27010]

255. (S)-Lactate acetaldehyde-lyase (R00753)
   C00186 <=> C00058 + C00084  (cytoplasm)

256. 2-Deoxy-D-ribose-5-phosphate acetaldehyde-lyase (R01066)
   C00673 <=> C00084 + C00118  (cytoplasm)
   Genes: deoC [BSU39420]

257. D-Tagatose 1,6-bisphosphate triosephosphate lyase (R01069)
   C03785 <=> C00111 + C00118  (cytoplasm)

258. 1,6-Diphosphofructose aldolase (R01070)
   C05378 <=> C00111 + C00118  (cytoplasm)
   Genes: fbaA [BSU37120]

259. Sedoheptulose-7-phosphate:D-glyceraldehyde-3-phosphate (R01641)
   C00118 + C05382 <=> C00117 + C00231  (cytoplasm)
   Genes: tktA [BSU17890]

260. ATP:D-ribose-5-phosphate pyrophosphotransferase (R01049)
   C00002 + C00117 => C00020 + C00119  (cytoplasm)
   Genes: prs [BSU00510]

261. 1-(5-Phospho-D-ribosyl)-ATP:pyrophosphate phosphoribosyl-transferase (R01071)
   C00002 + C00119 => C00013 + C02739  (cytoplasm)
   Genes: hisG [BSU34920] and hisZ [BSU34930]

262. Phosphoribosyl-ATP pyrophosphohydrolase (R04035)
   C00001 + C02739 => C00013 + C02741  (cytoplasm)
   Genes: hisIE [BSU34860]

263. 1-(5-phospho-D-ribosyl)-AMP 1,6-hydrolase (R04037)
   C00001 + C02741 <=> C04896  (cytoplasm)
   Genes: hisIE [BSU34860]

264. N-(5'-Phospho-D-ribosylformimino)-5-amino-1- (R04640)
   C04896 <=> C04916  (cytoplasm)
   Genes: hisA [BSU34880]

265. Imidazole-glycerol-3-phosphate synthase (R04558)
   C00064 + C04916 => C00080 + C00025 + C04666 + C04677  (cytoplasm)
   Genes: hisF [BSU34870] and hisH [BSU34890]

266. 1-(5'-Phosphoribosyl)-5-amino-4-(N-succinocarboxamide)-imidazole (R04559)
   C04823 <=> C00122 + C04677  (cytoplasm)
   Genes: purB [BSU06440]

267. 10-Formyltetrahydrofolate:5'-phosphoribosyl-5-amino-4- (R04560)
   C00234 + C04677 <=> C00101 + C04734  (cytoplasm)
   Genes: purH [BSU06520]

268. IMP 1,2-hydrolase (decyclizing) (R01127)
   C00001 + C00130 <=> C04734  (cytoplasm)
   Genes: purH [BSU06520]

269. 5,6,7,8-Tetrahydrofolate:NADP+ oxidoreductase (R00939)
   C00006 + C00101 <=> C00080 + C00005 + C00415  (cytoplasm)
   Genes: dfrA [BSU21810]

270. Dihydrofolate:NADP+ oxidoreductase (R02236)
   C00006 + C00415 <=> C00080 + C00005 + C00504  (cytoplasm)
   Genes: dfrA [BSU21810]

271. FOLt (rxn05255)
   C00080 [extracellular] + C00504 [extracellular] <=> C00080 [cytoplasm] + C00504 [cytoplasm]

272. salicylate,NADH:oxygen oxidoreductase (1-hydroxylating, (R00818)
   2 C00080 + C00007 + C00004 + C00805 => C00001 + C00011 + C00003 + C00090  (cytoplasm)
   Genes: flvM [BSU07230]

273. GTP 7,8-8,9-dihydrolase (R00428)
   C00001 + C00044 => C05922  (cytoplasm)
   Genes: folEA [BSU22780] or folEB [BSU03340]

274. Formamidopyrimidine nucleoside triphosphate 7,8-8,9-dihydrolase (R05046)
   C00001 + C05922 => C00058 + C05923  (cytoplasm)
   Genes: folEA [BSU22780] or folEB [BSU03340]

275. GTP 7,8-8,9-dihydrolase (R05048)
   C05923 => C06148  (cytoplasm)
   Genes: folEA [BSU22780] or folEB [BSU03340]

276. 2-Amino-4-hydroxy-6-(erythro-1,2,3-trihydroxypropyl) (R04639)
   C06148 => C00001 + C04895  (cytoplasm)
   Genes: folEA [BSU22780] or folEB [BSU03340]

277. 2-Amino-4-hydroxy-6-(erythro-1,2,3-trihydroxypropyl) (R04286)
   C04895 <=> C00536 + C03684  (cytoplasm)
   Genes: queD [BSU13730]

278. dGTP triphosphohydrolase (R01856)
   C00001 + C00286 <=> C00080 + C00330 + C00536  (cytoplasm)
   Genes: ywfO [BSU37600] or ydhJ [BSU05780]

279. ATP:deoxyguanosine 5'-phosphotransferase (R01967)
   C00002 + C00330 => C00008 + C00362  (cytoplasm)
   Genes: dck [BSU00140] or dgk [BSU00150]

280. 2'-Deoxyguanosine 5'-monophosphate phosphohydrolase (R01968)
   C00001 + C00362 => C00009 + C00080 + C00330  (cytoplasm)
   Genes: yfkN [BSU07840] or pynN [BSU07330]

281. Deoxyguanosine:orthophosphate ribosyltransferase (R01969)
   C00009 + C00080 + C00330 <=> C00242 + C00672  (cytoplasm)
   Genes: pupG [BSU23490] or deoD [BSU19630]

282. Thymidine:orthophosphate deoxyribosyltransferase (R01570)
   C00009 + C00080 + C00214 <=> C00672 + C00178  (cytoplasm)

283. deoxyuridine:orthophosphate 2-deoxy-D-ribosyltransferase (R02484)
   C00009 + C00080 + C00526 <=> C00106 + C00672  (cytoplasm)
   Genes: pupG [BSU23490] or deoD [BSU19630]

284. Deoxyadenosine:orthophosphate ribosyltransferase (R02557)
   C00009 + C00080 + C00559 <=> C00147 + C00672  (cytoplasm)
   Genes: pupG [BSU23490] or deoD [BSU19630]

285. Deoxyinosine:orthophosphate ribosyltransferase (R02748)
   C00009 + C00080 + C05512 <=> C00262 + C00672  (cytoplasm)
   Genes: pupG [BSU23490] or deoD [BSU19630]

286. 2-Deoxy-D-ribose 1-phosphate 1,5-phosphomutase (R02749)
   C00672 <=> C00673  (cytoplasm)
   Genes: deoB [BSU23500]

287. Xanthine:NAD+ oxidoreductase (R01768)
   C00001 + C00003 + C00262 <=> C00080 + C00004 + C00385  (cytoplasm)
   Genes: pucE [BSU32470] and pucD [BSU32480] and pucC [BSU32490] and pucA [BSU32510] and pucB [BSU32500]

288. hydrogen-sulfide:NADP+ oxidoreductase (R00858)
   4 C00080 + 3 C00005 + C11481 => 3 C00001 + 3 C00006 + C00283  (cytoplasm)
   Genes: cysI [BSU33430] and cysJ [BSU33440]

289. L-Asparagine amidohydrolase (R00485)
   C00001 + C00152 => C00014 + C00049  (cytoplasm)
   Genes: ansA [BSU23580] or ansZ [BSU02690]

290. L-aspartate oxidase (R00481)
   C00007 + C00049 => C00080 + C00027 + C05840  (cytoplasm)
   Genes: nadB [BSU27870]

291. Urate:oxygen oxidoreductase (R02106)
   C00001 + C00007 + C00366 <=> C00027 + C11821  (cytoplasm)
   Genes: pucL [BSU32450]

292. rxn04132 (R06063)
   C00001 + C11821 => C00011 + C02348  (cytoplasm)

293. rxn04133 (R06064)
   C00001 + C11821 => C00011 + C02350  (cytoplasm)

294. (S)(+)-Allantoin amidohydrolase (R02425)
   C00001 + C02350 <=> C00080 + C00499  (cytoplasm)
   Genes: pucH [BSU32410]

295. allantoate amidinohydrolase (decarboxylating) (R02423)
   C00001 + 2 C00080 + C00499 => C00011 + C00014 + C02091  (cytoplasm)
   Genes: pucF [BSU32530]

296. Chorismate pyruvate-lyase (amino-accepting) (R00985)
   C00014 + C00251 => C00001 + C00080 + C00022 + C00108  (cytoplasm)
   Genes: trpE [BSU22680] and pabA [BSU00750]

297. N-(5-Phospho-D-ribosyl)anthranilate:pyrophosphate (R01073)
   C00119 + C00108 => C00013 + C04302  (cytoplasm)
   Genes: trpD [BSU22670]

298. N-(5-Phospho-beta-D-ribosyl)anthranilate ketol-isomerase (R03509)
   C04302 <=> C01302  (cytoplasm)
   Genes: trpF [BSU22650]

299. 1-(2-Carboxyphenylamino)-1-deoxy-D-ribulose-5-phosphate (R03508)
   C00080 + C01302 => C00001 + C00011 + C03506  (cytoplasm)
   Genes: trpC [BSU22660]

300. glutathione hydralase (periplasmic) (R00494)
   C00001 + C00051 <=> C00025 + C01419  (cytoplasm)
   Genes: ggt [BSU18410] or yqjE [BSU23910] or pepT [BSU38920]

301. membrane alanyl aminopeptidase (R00899)
   C00001 + C01419 <=> C00037 + C00097  (cytoplasm)
   Genes: pepA [BSU32050]

302. 5,10-Methylenetetrahydrofolate:glycine hydroxymethyltransferase (R00945)
   C00001 + C00037 + C00143 <=> C00065 + C00101  (cytoplasm)
   Genes: glyA [BSU36900]

303. L-serine ammonia-lyase (R00220)
   C00065 => C00014 + C00022  (cytoplasm)
   Genes: sdaAB [BSU15850] and sdaAA [BSU15860]

304. L-leucine:NAD+ oxidoreductase(deaminating) (R01088)
   C00001 + C00003 + C00123 <=> C00080 + C00014 + C00004 + C00233  (cytoplasm)
   Genes: bcd [BSU24080]

305. rxn07432 (R07601)
   C00080 + C00068 + C00233 => C00011 + C15974  (cytoplasm)
   Genes: bkdAB [BSU24040] and bkdAA [BSU24050]

306. rxn07433 (R07602)
   C15972 + C15974 <=> C00068 + C15975  (cytoplasm)
   Genes: bkdAB [BSU24040] and bkdAA [BSU24050]

307. (S)-2-Aceto-2-hydroxybutanoate pyruvate-lyase (carboxylating) (R04673)
   C05125 + C00109 <=> C00068 + C06006  (cytoplasm)
   Genes: ilvH [BSU28300] and ilvB [BSU28310]

308. rxn07430 (R07599)
   C00080 + C00068 + C00141 => C00011 + C15976  (cytoplasm)
   Genes: bkdAB [BSU24040] and bkdAA [BSU24050]

309. rxn07431 (R07600)
   C15972 + C15976 <=> C00068 + C15977  (cytoplasm)
   Genes: bkdAB [BSU24040] and bkdAA [BSU24050]

310. 2-methylpropanoyl-CoA:enzyme N6-(dihydrolipoyl)lysine (R02662)
   C00630 + C15973 <=> C00010 + C15977  (cytoplasm)
   Genes: bkdB [BSU24030]

311. malonyl-ACP:[acyl-carrier-protein] transferase (R01626)
   C00229 + C00083 <=> C00010 + C01209  (cytoplasm)
   Genes: fabD [BSU15900]

312. (S)-2-methylbutanoyl-CoA:enzyme N6-(dihydrolipoyl)lysine (R03174)
   C15973 + C15980 <=> C00010 + C15979  (cytoplasm)
   Genes: bkdB [BSU24030]

313. 6-Carboxyhyxanoate:CoA ligase (AMP-forming) (R03209)
   C00080 + C00002 + C00010 + C02656 => C00013 + C00020 + C01063  (cytoplasm)
   Genes: bioW [BSU30240]

314. 6-Carboxyhexanoyl-CoA:L-alanine C-carboxyhexanoyltransferase (R03210)
   C00080 + C00041 + C01063 => C00011 + C00010 + C01092  (cytoplasm)
   Genes: bioFC [BSU30220]

315. S-Adenosyl-L-methionine:8-amino-7-oxononanoate aminotransferase (R03231)
   C00019 + C01092 <=> C01037 + C04425  (cytoplasm)
   Genes: bioK [BSU30230]

316. Octanoyl-CoA:acetyl-CoA C-acyltransferase (R03778)
   C00024 + C01944 <=> C00010 + C05265  (cytoplasm)
   Genes: fadA [BSU32830] or yhfS [BSU10350] or mmgA [BSU24170]

317. (S)-Hydroxydecanoyl-CoA:NAD+ oxidoreductase (R04743)
   C00003 + C05264 <=> C00080 + C00004 + C05265  (cytoplasm)
   Genes: fadN [BSU32840]

318. D-Glucitol:NAD+ 2-oxidoreductase (R00875)
   C00003 + C00794 <=> C00080 + C00004 + C00095  (cytoplasm)
   Genes: gutB [BSU06150]

319. alpha-D-Glucose aldose-ketose-isomerase (R00878)
   C00267 <=> C00095  (cytoplasm)
   Genes: xylA [BSU17600]

320. Raffinose fructohydrolase (R02410)
   C00001 + C00492 <=> C00095 + C05402  (cytoplasm)
   Genes: sacA [BSU38040]

321. Sucrose 6-phosphate fructohydrolase (R03921)
   C00001 + C16688 <=> C00095 + C00668  (cytoplasm)
   Genes: sacA [BSU38040]

322. alpha,alpha-Trehalose-6-phosphate phosphoglucohydrolase (R00837)
   C00001 + C00689 <=> C00267 + C00668  (cytoplasm)
   Genes: treA [BSU07810]

323. Maltose-6'-phosphate 6-phosphoglucohydrolase (R00838)
   C00001 + C02995 <=> C00267 + C00668  (cytoplasm)
   Genes: malA [BSU08180]

324. 6-Phospho-beta-D-glucosyl-(1,4)-D-gluxose glucohydrolase (R00839)
   C00001 + C04534 <=> C00267 + C00668  (cytoplasm)
   Genes: licH [BSU38560] or bglA [BSU40110]

325. alpha-D-Glucose 1-phosphate 1,6-phosphomutase (R00959)
   C00103 <=> C00668  (cytoplasm)
   Genes: glmM [BSU01770]

326. alpha-D-Glucose 6-phosphate ketol-isomerase (R02739)
   C00668 <=> C01172  (cytoplasm)
   Genes: pgi [BSU31350]

327. beta-D-Glucose 1-phosphate 1,6-phosphomutase (R02728)
   C00663 <=> C01172  (cytoplasm)
   Genes: mdxM [BSU34550]

328. beta-D-Glucose-6-phosphate:NADP+ 1-oxoreductase (R02736)
   C00006 + C01172 <=> C00080 + C00005 + C01236  (cytoplasm)
   Genes: zwf [BSU23850]

329. 6-Phospho-D-glucono-1,5-lactone lactonohydrolase (R02035)
   C00001 + C01236 <=> C00080 + C00345  (cytoplasm)
   Genes: pgl [BSU13010]

330. 6-Phospho-D-gluconate:NADP+ 2-oxidoreductase (decarboxylating) (R01528)
   C00006 + C00345 => C00011 + C00005 + C00199  (cytoplasm)
   Genes: gndA [BSU23860] or gntZ [BSU40080] or yqeC [BSU25730]

331. D-Ribose-5-phosphate ketol-isomerase (R01056)
   C00117 <=> C00199  (cytoplasm)
   Genes: rpiB [BSU36920]

332. D-Ribulose-5-phosphate 3-epimerase (R01529)
   C00199 <=> C00231  (cytoplasm)
   Genes: rpe [BSU15790]

333. L-ribulose-5-phosphate 4-epimerase (R05850)
   C01101 <=> C00231  (cytoplasm)
   Genes: araD [BSU28780]

334. 3,4-Dihydroxy-2-butanone 4-phosphate synthase (R07281)
   C00199 => C00080 + C00058 + C15556  (cytoplasm)
   Genes: ribBA [BSU23260]

335. 6,7-Dimethyl-8-(1-D-ribityl)lumazine:6,7-dimethyl-8-(1-D-ribityl) (R04457)
   C04732 + C15556 <=> 2 C00001 + C00009 + C00080 + C04332  (cytoplasm)
   Genes: ribH [BSU23250]

336. 6,7-Dimethyl-8-(1-D-ribityl)lumazine:6,7-dimethyl-8-(1-D-ribityl) (R00066)
   2 C04332 => C00255 + C04732  (cytoplasm)
   Genes: ribE [BSU23270] or ypzK [BSU23240]

337. ATP:riboflavin 5'-phosphotransferase (R00549)
   C00255 + C00002 => C00008 + C00061  (cytoplasm)
   Genes: ribC [BSU16670] or ribR [BSU29300]

338. ATP:FMN adenylyltransferase (R00161)
   C00002 + C00061 => C00013 + C00016  (cytoplasm)
   Genes: ribC [BSU16670]

339. Succinate:(acceptor) oxidoreductase (R00408)
   C00016 + C00042 <=> C00122 + C01352  (cytoplasm)
   Genes: sdhB [BSU28430] and sdhA [BSU28440] and sdhC [BSU28450]

340. L-proline:(acceptor) oxidoreductase (R01253)
   C00016 + C00148 <=> C01352 + C03912  (cytoplasm)
   Genes: putM [BSU32850]

341. 2-Methylbutanoyl-CoA:(acceptor) oxidoreductase (R03172)
   C00016 + C15980 <=> C01352 + C03345  (cytoplasm)

342. (2S,3S)-3-Hydroxy-2-methylbutanoyl-CoA hydro-liase (R04204)
   C04405 <=> C00001 + C03345  (cytoplasm)
   Genes: fadB [BSU28540] or pksH [BSU17160] or yhaR [BSU09880]

343. N-Formyl-L-glutamate amidohydrolase (R00525)
   C00001 + C01045 <=> C00025 + C00058  (cytoplasm)
   Genes: defB [BSU14560] or defA [BSU15720]

344. N-Formyl-L-aspartate amidohydrolase (R00526)
   C00001 + C01044 <=> C00049 + C00058  (cytoplasm)
   Genes: defB [BSU14560] or defA [BSU15720]

345. N-Formyl-L-methionine amidohydrolase (R00653)
   C00001 + C03145 <=> C00073 + C00058  (cytoplasm)
   Genes: defA [BSU15720] or defB [BSU14560]

346. Formate:tetrahydrofolate ligase (ADP-forming) (R00943)
   C00002 + C00058 + C00101 => C00009 + C00008 + C00234  (cytoplasm)
   Genes: folD [BSU24310]

347. 10-Formyltetrahydrofolate amidohydrolase (R00944)
   C00001 + C00234 => C00080 + C00058 + C00101  (cytoplasm)
   Genes: purU [BSU13110]

348. glycinamide ribonucleotide transformylase (R06974)
   C00002 + C00058 + C03838 => C00009 + C00080 + C00008 + C04376  (cytoplasm)
   Genes: purT [BSU02230]

349. 10-Formyltetrahydrofolate:5'-phosphoribosylglycinamide (R04325)
   C00234 + C03838 <=> C00080 + C00101 + C04376  (cytoplasm)
   Genes: purN [BSU06510]

350. 5'-Phosphoribosylformylglycinamide:L-glutamine amido-ligase (R04463)
   C00001 + C00064 + C00002 + C04376 => C00009 + C00080 + C00025 + C00008 + C04640  (cytoplasm)
   Genes: purS [BSU06460] and purQ [BSU06470] and purL [BSU06480]

351. 2-(Formamido)-N1-(5-phosphoribosyl)acetamidine cyclo-ligase (R04208)
   C00002 + C04640 => C00009 + C00080 + C00008 + C03373  (cytoplasm)
   Genes: purM [BSU06500]

352. NCAIR synthetase and NCAIR mutase (rxn05229)
   C00002 + C00288 + C03373 => C00009 + C00080 + C00008 + C04751  (cytoplasm)
   Genes: purE [BSU06420] and purK [BSU06430]

353. 1-(5-Phosphoribosyl)-5-amino-4-carboxyimidazole:L-aspartate ligase (R04591)
   C00002 + C00049 + C04751 => C00009 + 2 C00080 + C00008 + C04823  (cytoplasm)
   Genes: purC [BSU06450]

354. Orotidine-5'-phosphate carboxy-lyase (R00965)
   C00080 + C01103 => C00011 + C00105  (cytoplasm)
   Genes: pyrF [BSU15550]

355. Uridine 5'-monophosphate phosphohydrolase (R00963)
   C00001 + C00105 => C00009 + C00080 + C00299  (cytoplasm)
   Genes: yfkN [BSU07840] or pynN [BSU07330]

356. Glycerol:NAD+ oxidoreductase (R01036)
   C00003 + C00116 <=> C00080 + C00004 + C00577  (cytoplasm)
   Genes: yogA [BSU18430] or adhB [BSU26970] or yhfP [BSU10320] or adhA [BSU27010]

357. D-Glyceraldehyde:NAD+ oxidoreductase (R01752)
   C00001 + C00003 + C00577 <=> 2 C00080 + C00004 + C00258  (cytoplasm)
   Genes: vdhT [BSU07350] or ywdH [BSU37960] or dhaS [BSU19310] or aldY [BSU38830] or aldX [BSU39860]

358. D-Glycerate:NADP+ 2-oxidoreductase (R01388)
   C00003 + C00258 <=> C00080 + C00004 + C00168  (cytoplasm)
   Genes: yoaD [BSU18560]

359. IMP:NAD+ oxidoreductase (R01130)
   C00001 + C00003 + C00130 <=> C00080 + C00004 + C00655  (cytoplasm)
   Genes: guaB [BSU00090]

360. NADH:guanosine-5'-phosphate oxidoreductase(deaminating) (R01134)
   2 C00080 + C00005 + C00144 => C00014 + C00006 + C00130  (cytoplasm)
   Genes: guaC [BSU32130]

361. IMP:L-aspartate ligase (GDP-forming) (R01135)
   C00044 + C00049 + C00130 => C00009 + 2 C00080 + C00035 + C03794  (cytoplasm)
   Genes: purA [BSU40420]

362. ATP:nucleoside-diphosphate phosphatransferase (R00330)
   C00002 + C00035 => C00008 + C00044  (cytoplasm)
   Genes: ndk [BSU22730]

363. ATP:GTP 3'-pyrophosphotransferase (R00429)
   C00002 + C00044 => C00020 + C04494  (cytoplasm)
   Genes: relP [BSU11600] or rsh [BSU27600]

364. GTP:cytidine 5'-phosphotransferase (R00517)
   C00044 + C00475 => C00035 + C00055  (cytoplasm)
   Genes: udk [BSU27330]

365. Ribonucleotide reductase: GDP (R02019)
   C00035 + C00342 => C00001 + C00361 + C00343  (cytoplasm)
   Genes: (nrdE [BSU17380] and nrdF [BSU17390] and nrdI [BSU17370]) or (nrdE [BSU17380] and nrdF [BSU17390] and nrdFB [BSU20040] and nrdEB [BSU20060] and nrdI [BSU17370])

366. UTP:ammonia ligase(ADP-forming) (R00573)
   C00001 + C00064 + C00002 + C00075 => C00009 + 2 C00080 + C00025 + C00008 + C00063  (cytoplasm)
   Genes: pyrG [BSU37150]

367. mRNA synthesis (rxn05295)
   0.7706 C00002 + 0.6331 C00075 + 0.9496 C00044 + 0.5853 C00063 => 2.9386 C00013 + cpd11462  (cytoplasm)
   Genes: rpoA [BSU01430] and rpoB [BSU01070] and rpoC [BSU01080] and sigA [BSU25200] and cca [BSU22450] and trmL [BSU08930] and rnc [BSU15930] and rnpA [BSU41050] and trmD [BSU16030] and mnmA [BSU27500] and walR [BSU40410] and walK [BSU40400] and asiMA [BSU09510] and nusA [BSU16600] and rpoZ [BSU15690]

368. Heme O synthase (rxn08707), EC 2.5.1.-
   C00001 + C00032 + C00448 <=> C00013 + C15672  (cytoplasm)
   Genes: ctaO [BSU12080] or ctaB [BSU14880]

369. Heme A synthase (rxn10048)
   C00007 + C15672 <=> C00001 + C15670  (cytoplasm)
   Genes: ctaA [BSU14870]

370. Carbon-dioxide:L-glutamine amido-ligase (ADP-forming, (R00575)
   C00001 + C00064 + 2 C00002 + C00288 => C00009 + C00080 + C00025 + 2 C00008 + C00169  (cytoplasm)
   Genes: (carA [BSU11230] and carB [BSU11240]) or (pyrAA [BSU15510] and pyrAB [BSU15520])

371. Carbamoyl-phosphate:L-aspartate carbamoyltransferase (R01397)
   C00049 + C00169 => C00009 + 2 C00080 + C00438  (cytoplasm)
   Genes: pyrB [BSU15490]

372. L-Histidinal:NAD+ oxidoreductase (R01163)
   C00001 + C00003 + C01929 <=> 2 C00080 + C00004 + C00135  (cytoplasm)
   Genes: hisD [BSU34910]

373. Butanoyl-CoA:(acceptor) 2,3-oxidoreductase (R01171)
   C00080 + C00004 + C00877 => C00003 + C00136  (cytoplasm)
   Genes: acdA [BSU37170] or fadE [BSU32820] or ydbM [BSU04520]

374. 2-Methylpropanoyl-CoA CoA-carbonylmutase (R01181)
   C00630 <=> C00136  (cytoplasm)

375. ATP:NAD+ 2'-phosphotransferase (R00104)
   C00002 + C00003 => C00008 + C00006  (cytoplasm)
   Genes: ppnKA [BSU11610] or ppnKB [BSU29540]

376. (S)-Malate:NADP+ oxidoreductase(oxaloacetate-decarboxylating) (R00216)
   C00006 + C00149 => C00011 + C00022 + C00005  (cytoplasm)
   Genes: maeB [BSU29220]

377. 5,10-methylenetetrahydrofolate:NADP+ oxidoreductase (R01220)
   C00006 + C00143 <=> C00005 + C00445  (cytoplasm)
   Genes: folD [BSU24310]

378. 5,10-Methenyltetrahydrofolate 5-hydrolase(decyclizing) (R01655)
   C00001 + C00445 <=> C00080 + C00234  (cytoplasm)
   Genes: folD [BSU24310]

379. 10-Formyltetrahydrofolate:L-glutamate ligase (ADP-forming) (R01654)
   C00025 + C00002 + C00234 => C00009 + C00080 + C00008 + C05928  (cytoplasm)
   Genes: folC [BSU28080]

380. myo-Inositol:NAD+ 2-oxidoreductase (R01183)
   C00003 + C00137 <=> C00080 + C00004 + C00691  (cytoplasm)
   Genes: iolG [BSU39700] or iolX [BSU10850] or yrbE [BSU27770]

381. 2,4,6/3,5-Pentahydroxycyclohexanone hydro-lyase (R02782)
   C00691 => C00001 + C04287  (cytoplasm)
   Genes: iolE [BSU39720]

382. rxn03931, EC 3.7.1.-
   C00001 + C04287 => C00080 + C06892  (cytoplasm)
   Genes: iolD [BSU39730]

383. ATP:5-dehydro-2-deoxy-D-gluconate 6-phosphotransferase (R05661)
   C00002 + C06892 => C00008 + C06893  (cytoplasm)
   Genes: iolC [BSU39740] and iolB [BSU39750]

384. 5-Dehydro-2-deoxy-D-glyconate-6-phosphate (R05378)
   C06893 <=> C00222 + C00111  (cytoplasm)
   Genes: iolJ [BSU39670]

385. L-Rhamnulose-1-phosphate lactaldehyde-lyase (R02263)
   C01131 <=> C00111 + C00424  (cytoplasm)
   Genes: rhaE [BSU31220]

386. D-Fructose 1-phosphate D-glyceraldehyde-3-phosphate-lyase (R02568)
   C01094 <=> C00111 + C00577  (cytoplasm)
   Genes: fbaA [BSU37120]

387. quinolinate synthase (R04292)
   C05840 + C00111 => 2 C00001 + C00009 + C00080 + C03722  (cytoplasm)
   Genes: nadA [BSU27850]

388. L-aspartate:L-glutamine amido-ligase (AMP-forming) (R00578)
   C00001 + C00064 + C00002 + C00049 => C00013 + C00025 + C00020 + C00152  (cytoplasm)
   Genes: asnO [BSU10790] or asnB [BSU30540] or asnH [BSU39920]

389. L-Asparagine:tRNA(Asn) ligase (AMP-forming) (R03648)
   C00002 + C00152 + C01637 => C00013 + C00020 + C03402  (cytoplasm)
   Genes: asnS [BSU22360]

390. isoheptadecanoyl-phosphatidate cytidylyltransferase (rxn10220), EC 2.7.7.41
   C00063 + cpd15677 <=> C00013 + cpd15683  (cytoplasm)
   Genes: cdsA [BSU16540]

391. isoheptadecanoyl-CDPdiacylglycerol-serine O-phosphatidyltransferase (rxn10226), EC 2.7.8.8
   C00065 + cpd15683 => C00080 + C00055 + cpd15689  (cytoplasm)
   Genes: pssA [BSU02270]

392. 5-methyltetrahydrofolate:NADP+ oxidoreductase (R01224)
   C00006 + C00440 <=> C00080 + C00005 + C00143  (cytoplasm)
   Genes: samT [BSU11010]

393. 5,10-Methylenetetrahydrofolate:3-methyl-2-oxobutanoate (R01226)
   C00001 + C00143 + C00141 <=> C00101 + C00966  (cytoplasm)
   Genes: panB [BSU22430]

394. (R)-Pantoate:NADP+ 2-oxidoreductase (R02472)
   C00006 + C00522 <=> C00080 + C00005 + C00966  (cytoplasm)
   Genes: panE [BSU15110] or panE [BSU14440]

395. L-Proline:NAD+ 5-oxidoreductase (R01248)
   C00003 + C00148 <=> C00080 + C00004 + C03912  (cytoplasm)
   Genes: proCC [BSU12910] or proH [BSU18480] or proI [BSU23800] or putB [BSU03200]

396. L-Proline:NADP+ 5-oxidoreductase (R01251)
   C00006 + C00148 <=> C00080 + C00005 + C03912  (cytoplasm)
   Genes: proCC [BSU12910] or proH [BSU18480] or proI [BSU23800]

397. glycolaldehyde:NAD+ oxidoreductase (R01333)
   C00001 + C00003 + C00266 <=> 2 C00080 + C00004 + C00160  (cytoplasm)
   Genes: aldY [BSU38830] or aldX [BSU39860] or dhaS [BSU19310] or vdhT [BSU07350] or ywdH [BSU37960]

398. (S)-2-Hydroxy-acid:oxygen 2-oxidoreductase (R00475)
   C00007 + C00160 => C00027 + C00048  (cytoplasm)
   Genes: glcD [BSU28680] and glcF [BSU28690]

399. Chloroacetic acid halidohydrolase (R05287)
   C00001 + C06755 <=> C00080 + C00160 + C00698  (cytoplasm)
   Genes: ysaA [BSU28940]

400. Glycolate transport via proton symport (rxn05470)
   C00080 [extracellular] + C00160 [extracellular] <=> C00080 [cytoplasm] + C00160 [cytoplasm]
   Genes: lutP [BSU34190] or lctP [BSU03060]

401. ATP:acetate phosphotransferase (R01353)
   C00080 + C00002 + C00163 => C00008 + C02876  (cytoplasm)
   Genes: ackA [BSU29470]

402. (R)-3-Hydroxybutanoate:NAD+ oxidoreductase (R01361)
   C00003 + C01089 <=> C00080 + C00004 + C00164  (cytoplasm)
   Genes: yxjF [BSU38970]

403. (S)-3-Hydroxy-3-methylglutaryl-CoA acetoacetate-lyase (R01360)
   C00356 <=> C00024 + C00164  (cytoplasm)
   Genes: ldeG [BSU18230]

404. acetoacetate transport via proton symport (rxn05484)
   C00080 [extracellular] + C00164 [extracellular] <=> C00080 [cytoplasm] + C00164 [cytoplasm]

405. Prephenate hydro-lyase (decarboxylating) (R01373)
   C00080 + C00254 => C00001 + C00011 + C00166  (cytoplasm)
   Genes: pheA [BSU27900]

406. L-O-Phosphoserine phosphohydrolase (R00582)
   C00001 + C01005 => C00009 + C00080 + C00065  (cytoplasm)
   Genes: rsbX [BSU04740]

407. L-Valine:NAD+ oxidoreductase(deaminating) (R01434)
   C00001 + C00003 + C00183 <=> C00080 + C00014 + C00004 + C00141  (cytoplasm)
   Genes: bcd [BSU24080]

408. 3-Carboxy-3-hydroxy-4-methylpentanoate 3-methyl-2-oxobutanoate-lyase (R01213)
   C00001 + C00024 + C00141 => C00080 + C00010 + C02504  (cytoplasm)
   Genes: leuA [BSU28280]

409. Lauroyl-CoA:acetyl-CoA C-acyltransferase (R03858)
   C00024 + C01832 <=> C00010 + C05261  (cytoplasm)
   Genes: fadA [BSU32830] or yhfS [BSU10350] or mmgA [BSU24170]

410. (S)-3-Hydroxytetradecanoyl-CoA:NAD+ oxidoreductase (R04739)
   C00003 + C05260 <=> C00080 + C00004 + C05261  (cytoplasm)
   Genes: fadN [BSU32840]

411. (S)-lactaldehyde:NAD+ oxidoreductase (R01446)
   C00001 + C00003 + C00424 <=> 2 C00080 + C00004 + C00186  (cytoplasm)
   Genes: rhaE [BSU31220]

412. L-Threonine:NAD+ oxidoreductase (R01465)
   C00003 + C00188 <=> C00080 + C00004 + C03508  (cytoplasm)
   Genes: tdh [BSU16990]

413. ATP:2,3-dihydroxybenzoate adenylyltransferase (R01504)
   C00080 + C00002 + C00196 => C00013 + C04030  (cytoplasm)
   Genes: dhbE [BSU31980]

414. anteisoheptadecanoyl-phosphatidate cytidylyltransferase (rxn10221), EC 2.7.7.41
   C00063 + cpd15678 <=> C00013 + cpd15684  (cytoplasm)
   Genes: cdsA [BSU16540]

415. anteisoheptadecanoyl-CDPdiacylglycerol-serine O-phosphatidyltransferase (rxn10227), EC 2.7.8.8
   C00065 + cpd15684 => C00080 + C00055 + cpd15690  (cytoplasm)
   Genes: pssA [BSU02270]

416. 2,3-dihydro-2,3-dihydroxybenzoate:NAD+ oxidoreductase (R01505)
   C00003 + C04171 <=> C00080 + C00004 + C00196  (cytoplasm)
   Genes: dhbA [BSU32000]

417. 3-Phospho-D-glycerate:NAD+ 2-oxidoreductase (R01513)
   C00003 + C00197 <=> C00080 + C00004 + C03232  (cytoplasm)
   Genes: serA [BSU23070]

418. 3-Phosphoserine:2-oxoglutarate aminotransferase (R04173)
   C00026 + C01005 <=> C00025 + C03232  (cytoplasm)
   Genes: serC [BSU10020]

419. L-Glutamate racemase (R00260)
   C00025 <=> C00217  (cytoplasm)
   Genes: rcmE [BSU28390] or murI [BSU26810]

420. D-Phenylalanine:2-oxoglutarate aminotransferase (R01582)
   C00026 + C02265 <=> C00217 + C00166  (cytoplasm)
   Genes: dat [BSU09670]

421. UDP-N-acetylmuramoyl-L-alanine:D-glutamate ligase(ADP-forming) (R02783)
   C00002 + C00217 + C01212 => C00009 + C00080 + C00008 + C00692  (cytoplasm)
   Genes: murD [BSU15200]

422. D-Glucono-1,5-lactone lactonohydrolase (R01519)
   C00001 + C00198 <=> C00080 + C00257  (cytoplasm)
   Genes: yvrE [BSU33200]

423. ATP:D-Gluconate 6-phosphotransferase (R01737)
   C00002 + C00257 => C00008 + C00345  (cytoplasm)
   Genes: gntK [BSU40060]

424. 6-Phospho-D-gluconate transport in/out via proton symport (rxn05482)
   C00080 [extracellular] + C00345 [extracellular] <=> C00080 [cytoplasm] + C00345 [cytoplasm]

425. beta-D-Glucose:NAD+ 1-oxoreductase (R01520)
   C00003 + C00221 <=> C00080 + C00004 + C00198  (cytoplasm)
   Genes: ycdF [BSU02830] or gdh [BSU03930]

426. 2-Dehydro-3-deoxy-D-gluconate:NAD+ 5-oxidoreductase (R01542)
   C00003 + C00204 <=> C00080 + C00004 + C04349  (cytoplasm)
   Genes: kduD [BSU22140]

427. Maltose:orthophosphate 1-beta-D-glucosyltransferase (R01555)
   C00009 + C00080 + C00208 <=> C00267 + C00663  (cytoplasm)
   Genes: mdxK [BSU34570]

428. alpha-D-Glucoside glucohydrolase (R01101)
   C00001 + C05402 <=> C00267 + C00124  (cytoplasm)
   Genes: melA [BSU30300]

429. ATP:D-galactose 1-phosphotransferase (R01092)
   C00002 + C00124 => C00008 + C00446  (cytoplasm)
   Genes: galK [BSU38200]

430. Raffinose galactohydrolase (R01103)
   C00001 + C00492 <=> C00089 + C00124  (cytoplasm)
   Genes: melA [BSU30300]

431. Lactose galactohydrolase (R01678)
   C00001 + C00243 <=> C00267 + C00124  (cytoplasm)
   Genes: ganA [BSU34130] or rhgZ [BSU07080]

432. a-galactosidase (stachyose) (R03634)
   C00001 + C01613 <=> C00124 + C00492  (cytoplasm)
   Genes: melA [BSU30300]

433. rxn03838 (R05549)
   C00001 + C05404 <=> C00124 + C05402  (cytoplasm)
   Genes: melA [BSU30300]

434. D-galactose transport in via proton symport (rxn05566)
   C00080 [extracellular] + C00124 [extracellular] <=> C00080 [cytoplasm] + C00124 [cytoplasm]
   Genes: araE [BSU33960]

435. 2-Oxo-4-methyl-3-carboxypentanoate decarboxylation (R01652)
   C00080 + C04236 => C00011 + C00233  (cytoplasm)

436. dCMP aminohydrolase (R01663)
   C00001 + C00080 + C00239 => C00014 + C00365  (cytoplasm)
   Genes: comEB [BSU25580]

437. Xanthosine-5'-phosphate:ammonia ligase (AMP-forming) (R01230)
   C00014 + C00002 + C00655 => C00013 + C00080 + C00020 + C00144  (cytoplasm)

438. ATP:(d)GMP phosphotransferase (R00332)
   C00002 + C00144 => C00008 + C00035  (cytoplasm)
   Genes: gmk [BSU15680]

439. guanylate kinase (GMP:dATP) (rxn09562)
   C00144 + C00131 <=> C00035 + C00206  (cytoplasm)
   Genes: gmk [BSU15680]

440. ATP:nucleoside-diphosphate phosphatransferase (R01137)
   C00002 + C00206 => C00008 + C00131  (cytoplasm)
   Genes: ndk [BSU22730]

441. dATP:cytidine 5'-phosphotransferase (R01548)
   C00475 + C00131 => C00055 + C00206  (cytoplasm)
   Genes: udk [BSU27330]

442. dATP:uridine 5'-phosphotransferase (R01549)
   C00299 + C00131 => C00105 + C00206  (cytoplasm)
   Genes: udk [BSU27330]

443. ITP:uridine 5'-phosphotransferase (R00970)
   C00081 + C00299 <=> C00105 + C00104  (cytoplasm)
   Genes: udk [BSU27330]

444. ATP:nucleoside-diphosphate phosphatransferase (R00722)
   C00002 + C00104 => C00008 + C00081  (cytoplasm)
   Genes: ndk [BSU22730]

445. ITP diphosphohydrolase (R00719)
   C00001 + C00081 => C00009 + C00080 + C00104  (cytoplasm)
   Genes: rdgB [BSU28360]

446. Guanine aminohydrolase (R01676)
   C00001 + C00080 + C00242 => C00014 + C00385  (cytoplasm)
   Genes: guaN [BSU13170]

447. L-Isoleucine:NAD+ oxidoreductase(deaminating) (R02196)
   C00001 + C00003 + C00407 <=> C00080 + C00014 + C00004 + C00671  (cytoplasm)
   Genes: bcd [BSU24080]

448. ATP:butyrate 1-phosphotransferase (R01688)
   C00080 + C00002 + C00246 => C00008 + C02527  (cytoplasm)
   Genes: buk [BSU24070]

449. (R)-Glycerate:NAD+ oxidoreductase (R01745)
   C00003 + C00258 <=> C00080 + C00004 + C01146  (cytoplasm)
   Genes: ohaC [BSU13960]

450. (R,R)-Tartrate carboxy-lyase (R01751)
   C00080 + C00898 => C00011 + C00258  (cytoplasm)
   Genes: ycsA [BSU04000]

451. ATP:(R)-glycerate 3-phosphotransferase (R01514)
   C00002 + C00258 => C00008 + C00197  (cytoplasm)
   Genes: glxK [BSU40040]

452. 2-Phospho-D-glycerate 2,3-phosphomutase (R01518)
   C00631 <=> C00197  (cytoplasm)
   Genes: pgm [BSU33910]